P1_G5 (Mvgnu/glyclact): Metabolite Repair
Organism: an organism or community that the file does not name
6 reactions and 1 gene.
The model file names no subsystems; reactions are grouped by the subsystem or pathway that their identifiers have in BiGG, VMH, KEGG or MetaCyc, so a group may be only a fragment of its pathway.

1. NADH hydratase
   H2O + NADH -> (R)-NADHX  (cytosol)
   Genes: none (spontaneous)

2. NADHX epimerase
   Adenosine 5'-(3-{5-[(2S)-5-carbamoyl-2-hydroxy-3,4-dihydropyridin-1-yl]-5-deoxy-?-D-ribofuranosyl} dihydrogen diphosphate) <-> (R)-NADHX  (cytosol)
   Genes: IMGEGHBA_00601

3. NADHX dehydratase
   ADP + Adenosine 5'-(3-{5-[(2S)-5-carbamoyl-2-hydroxy-3,4-dihydropyridin-1-yl]-5-deoxy-?-D-ribofuranosyl} dihydrogen diphosphate) -> AMP + H+ + NADH + Phosphate  (cytosol)
   Genes: IMGEGHBA_00601

4. NADPH hydratase
   H2O + NADPH -> (R)-NADPHX  (cytosol)
   Genes: none (spontaneous)

5. NADPHX epimerase
   (R)-NADPHX <-> (S)-NADPHX  (cytosol)
   Genes: IMGEGHBA_00601

6. NADPHX dehydratase
   ADP + (S)-NADPHX -> AMP + H+ + NADPH + Phosphate  (cytosol)
   Genes: IMGEGHBA_00601